Alternate Carbon Metabolism in Bacillus subtilis subsp. subtilis str. 168
Subsystem of iBsu1147R (tibbdc/ECMpy), a genome-scale metabolic model of Bacillus subtilis subsp. subtilis str. 168. It holds 67 reactions and 72 genes.
The model file names no subsystems; reactions are grouped by the subsystem or pathway that their identifiers have in BiGG, VMH, KEGG or MetaCyc, so a group may be only a fragment of its pathway.

reaction | equation | compartment | EC | gene rule | PMID
D-malic enzyme (EC 1.1.1.83)|Tartrate decarboxylase (EC 4.1.1.73)|Tartrate dehydrogenase (EC 1.1.1.93) | (R)-Malate + NAD+ => CO2 + NADH + Pyruvate | cytosol | 1.1.1.83, 4.1.1.73, 1.1.1.93 | ycsA [BSU04000] | -
N-Acetylneuraminate lyase | N-Acetylneuraminate <=> N-Acetyl-D-mannosamine + Pyruvate | cytosol | 4.1.3.3 | - | -
5'-nucleotidase (EC 3.1.3.5)|UDP-sugar hydrolase (EC 3.6.1.45) | H2O + UDP-glucose => D-Glucose 1-phosphate + UMP | cytosol | 3.1.3.5, 3.6.1.45 | yunD [BSU32370] | -
UDP-glucose 4-epimerase (EC 5.1.3.2) | UDP-glucose <=> UDP-D-galactose | cytosol | 5.1.3.2 | galE [BSU38860] | -
5'-nucleotidase (EC 3.1.3.5)|UDP-sugar hydrolase (EC 3.6.1.45) | H2O + UDP-D-galactose => alpha-D-Galactose 1-phosphate + UMP | cytosol | 3.1.3.5, 3.6.1.45 | yunD [BSU32370] | -
Alcohol dehydrogenase (methanol) | Methanol + NAD+ <=> Formaldehyde + H+ + NADH | cytosol | 1.1.1.244 | - | -
Trehalose-6-phosphate hydrolase (EC 3.2.1.93) | H2O + Alpha,alpha'-Trehalose 6-phosphate <=> D-Glucose 6-phosphate + D-Glucose | cytosol | 3.2.1.93 | treA [BSU07810] | -
6-phospho-beta-glucosidase (EC 3.2.1.86) | 6-Phospho-beta-D-glucosyl-(1,4)-D-glucose + H2O <=> D-Glucose 6-phosphate + D-Glucose | cytosol | 3.2.1.86 | licH [BSU38560] or bglA [BSU40110] | -
Sucrose-6-phosphate hydrolase (EC 3.2.1.26) | H2O + Sucrose 6-phosphate <=> D-Fructose + D-Glucose 6-phosphate | cytosol | 3.2.1.26 | sacA [BSU38040] | -
Fructokinase (EC 2.7.1.4) | ATP + D-Fructose => ADP + D-Fructose 6-phosphate | cytosol | 2.7.1.4 | gmuE [BSU05860] or ydjE [BSU06170] | -
Mannose-6-phosphate isomerase (EC 5.3.1.8) | D-Mannose 6-phosphate <=> D-Fructose 6-phosphate | cytosol | 5.3.1.8 | manA [BSU12020] or pmiA [BSU35790] or gmuF [BSU05870] | -
Mannitol-1-phosphate 5-dehydrogenase (EC 1.1.1.17) | D-Mannitol 1-phosphate + NAD+ <=> D-Fructose 6-phosphate + H+ + NADH | cytosol | 1.1.1.17 | mtlD [BSU03990] | -
6-phospho-beta-glucosidase (EC 3.2.1.86) | Arbutin 6-phosphate + H2O <=> D-Glucose 6-phosphate + p-Benzenediol | cytosol | 3.2.1.86 | bglA [BSU40110] | -
Oligo-1,6-glucosidase (EC 3.2.1.10);Neopullulanase (EC 3.2.1.135)(BSU34560) | H2O + Maltotriose <=> D-Glucose + Maltose | cytosol | 3.2.1.10, 3.2.1.135 | mdxL [BSU34560] or ycdG [BSU02840] | -
Maltose O-acetyltransferase (EC 2.3.1.79) | Acetyl-CoA + Maltose => Acetyl-maltose + CoA | cytosol | 2.3.1.79 | maa [BSU40850] | -
Glycerol kinase (EC 2.7.1.30) | ATP + Glycerol => ADP + sn-Glycerol 3-phosphate | cytosol | 2.7.1.30 | glpK [BSU09290] | -
Phosphate acetyltransferase (EC 2.3.1.8) | H+ + Orthophosphate + Propanoyl-CoA <=> CoA + Propanoyl phosphate | cytosol | 2.3.1.8 | pta [BSU37660] | -
Glycerol dehydrogenase | Glycerol + NAD+ <=> Glycerone + H+ + NADH | cytosol | 1.1.1.6 | - | -
Alcohol dehydrogenase (EC 1.1.1.1);alcohol dehydrogenase(BSU26970) | Glycerol + NAD+ <=> D-Glyceraldehyde + H+ + NADH | cytosol | 1.1.1.1 | yogA [BSU18430] or adhB [BSU26970] or yhfP [BSU10320] or adhA [BSU27010] | -
Galactokinase (EC 2.7.1.6) | ATP + D-Galactose => ADP + alpha-D-Galactose 1-phosphate | cytosol | 2.7.1.6 | galK [BSU38200] | -
Phosphoglycolate phosphatase | 2-Phosphoglycolate + H2O => Glycolate + H+ + Orthophosphate | cytosol | 3.1.3.18 | - | -
Acetate kinase (EC 2.7.2.1) | ATP + H+ + Propanoate => ADP + Propanoyl phosphate | cytosol | 2.7.2.1 | ackA [BSU29470] | -
Hydroxypyruvate reductase (EC 1.1.1.81) | D-Glycerate + NAD+ <=> H+ + Hydroxypyruvate + NADH | cytosol | 1.1.1.81 | yoaD [BSU18560] | -
Xylose isomerase (EC 5.3.1.5) | D-Xylose <=> D-Xylulose | cytosol | 5.3.1.5 | xylA [BSU17600] | -
Xylulose kinase (EC 2.7.1.17) | ATP + D-Xylulose => ADP + D-Xylulose 5-phosphate | cytosol | 2.7.1.17 | xylB [BSU17610] | -
L-ribulose-5-phosphate 4-epimerase (EC 5.1.3.4) | L-Ribulose 5-phosphate <=> D-Xylulose 5-phosphate | cytosol | 5.1.3.4 | araD [BSU28780] | -
Uronate isomerase (EC 5.3.1.12) | D-Glucuronate <=> D-Fructuronate | cytosol | 5.3.1.12 | uxaC [BSU12300] | -
D-mannonate oxidoreductase (EC 1.1.1.57) | D-Mannonate + NAD+ <=> D-Fructuronate + H+ + NADH | cytosol | 1.1.1.57 | uxuB [BSU12350] | -
Altronate hydrolase (EC 4.2.1.7) | D-Altronate => 2-Dehydro-3-deoxy-D-gluconate + H2O | cytosol | 4.2.1.7 | uxaA [BSU12390] | -
2-dehydro-3-deoxygluconate kinase (EC 2.7.1.45) | 2-Dehydro-3-deoxy-D-gluconate + ATP => 2-Dehydro-3-deoxy-6-phospho-D-gluconate + ADP | cytosol | 2.7.1.45 | kdgK [BSU22110] | -
L-fucose isomerase | D-Arabinose <=> D-Ribulose | cytosol | 5.3.1.3 | - | -
L-arabinose isomerase (EC 5.3.1.4) | L-Arabinose <=> L-Ribulose | cytosol | 5.3.1.4 | araA [BSU28800] | -
Ribulokinase (EC 2.7.1.16) | ATP + L-Ribulose => ADP + L-Ribulose 5-phosphate | cytosol | 2.7.1.16 | araB [BSU28790] | -
Phosphomannomutase (EC 5.4.2.8) | D-Mannose 6-phosphate <=> D-Mannose 1-phosphate | cytosol | 5.4.2.8 | pgcA [BSU09310] | -
Uronate isomerase (EC 5.3.1.12) | D-Galacturonate <=> D-Tagaturonate | cytosol | 5.3.1.12 | uxaC [BSU12300] | -
Altronate oxidoreductase (EC 1.1.1.58) | D-Altronate + NAD+ <=> H+ + NADH + D-Tagaturonate | cytosol | 1.1.1.58 | uxaB [BSU12380] | -
N-acetylglucosamine-6-phosphate deacetylase (EC 3.5.1.25) | N-Acetyl-D-glucosamine 6-phosphate + H2O <=> Acetate + D-Glucosamine 6-phosphate | cytosol | 3.5.1.25 | nagA [BSU35010] | -
Aldehyde dehydrogenase (EC 1.2.1.3) | Acetaldehyde + H2O + NAD+ <=> Acetate + 2 H+ + NADH | cytosol | 1.2.1.3 | vdhT [BSU07350] or ywdH [BSU37960] or dhaS [BSU19310] or aldY [BSU38830] or aldX [BSU39860] | -
Acetoacetyl-CoA transferase, beta subunit (EC 2.8.3.8);Acetoacetyl-CoA transferase, alpha subunit (EC 2.8.3.8)(BSU19730) | Acetate + Butanoyl-CoA <=> Butanoic acid + Acetyl-CoA | cytosol | 2.8.3.8 | yodR [BSU19720] and yodS [BSU19730] | -
Glucosamine-6-phosphate deaminase (EC 3.5.99.6) | D-Glucosamine 6-phosphate + H2O => D-Fructose 6-phosphate + NH3 | cytosol | 3.5.99.6 | gamA [BSU02360] or nagBA [BSU35020] | -
1-phosphofructokinase (EC 2.7.1.56)|Tagatose-6-phosphate kinase (EC 2.7.1.144) | ATP + D-Fructose 1-phosphate => ADP + D-Fructose 1,6-bisphosphate | cytosol | 2.7.1.56, 2.7.1.144 | fruK [BSU14390] | -
L-rhamnose isomerase (EC 5.3.1.14) | L-Rhamnose <=> L-Rhamnulose | cytosol | 5.3.1.14 | rhaA [BSU31180] | -
Rhamnulokinase (EC 2.7.1.5) | ATP + L-Rhamnulose => ADP + L-Rhamnulose 1-phosphate | cytosol | 2.7.1.5 | rhaB [BSU31200] | -
Predicted lactaldehyde dehydrogenase (EC 1.2.1.22)|Predicted rhamnulose-1-phosphate aldolase (EC 4.1.2.19) | L-Rhamnulose 1-phosphate <=> Glycerone phosphate + (S)-Lactaldehyde | cytosol | 1.2.1.22, 4.1.2.19 | rhaE [BSU31220] | -
Alkaline phosphatase (EC 3.1.3.1) | Glycerone phosphate + H2O => Glycerone + H+ + Orthophosphate | cytosol | 3.1.3.1 | phoB [BSU05740] or phoA [BSU09410] | -
Tagatose-bisphosphate aldolase | D-Tagatose 1,6-bisphosphate <=> Glycerone phosphate + (2R)-2-Hydroxy-3-(phosphonooxy)-propanal | cytosol | 4.1.2.40 | - | -
5-keto-2-deoxy-D-gluconate-6 phosphate aldolase (EC 4.1.2.29) | 6-Phospho-5-dehydro-2-deoxy-D-gluconate <=> Glycerone phosphate + 3-Oxopropanoate | cytosol | 4.1.2.29 | iolJ [BSU39670] | -
Deoxyribose-phosphate aldolase (EC 4.1.2.4) | 2-Deoxy-D-ribose 5-phosphate <=> Acetaldehyde + (2R)-2-Hydroxy-3-(phosphonooxy)-propanal | cytosol | 4.1.2.4 | deoC [BSU39420] | -
Predicted lactaldehyde dehydrogenase (EC 1.2.1.22)|Predicted rhamnulose-1-phosphate aldolase (EC 4.1.2.19) | H2O + (S)-Lactaldehyde + NAD+ <=> 2 H+ + (S)-Lactate + NADH | cytosol | 1.2.1.22, 4.1.2.19 | rhaE [BSU31220] | -
Phosphopentomutase (EC 5.4.2.7) | 2-Deoxy-D-ribose 1-phosphate <=> 2-Deoxy-D-ribose 5-phosphate | cytosol | 5.4.2.7 | deoB [BSU23500] | -
Ribokinase (EC 2.7.1.15) | ATP + Deoxyribose => 2-Deoxy-D-ribose 5-phosphate + ADP | cytosol | 2.7.1.15 | rbsK [BSU35920] | -
Glucarate dehydratase (EC 4.2.1.40) | D-Glucarate => 5-Dehydro-4-deoxy-D-glucarate + H2O | cytosol | 4.2.1.40 | gudD [BSU02490] | -
Inosose dehydratase (EC 4.2.1.44) | 2,4,6/3,5-Pentahydroxycyclohexanone => 3,5/4-Trihydroxycyclohexa-1,2-dione + H2O | cytosol | 4.2.1.44 | iolE [BSU39720] | -
Isovaleryl-CoA dehydrogenase (EC 1.3.99.10) | FAD + 3-Methylbutanoyl-CoA <=> 3-Methylcrotonyl-CoA + FADH2 | cytosol | 1.3.99.10 | ldeJ [BSU18260] | -
2-methylcitrate dehydratase (EC 4.2.1.79) | 2-Methylcitrate <=> (Z)-But-2-ene-1,2,3-tricarboxylate + H2O | cytosol | 4.2.1.79 | mmgE [BSU24130] | -
2-methylisocitrate dehydratase (EC 4.2.1.99)|Aconitate hydratase (EC 4.2.1.3) | (2S,3R)-3-Hydroxybutane-1,2,3-tricarboxylate <=> (Z)-But-2-ene-1,2,3-tricarboxylate + H2O | cytosol | 4.2.1.99, 4.2.1.3 | citB [BSU18000] | -
Galactitol-1-phosphate dehydrogenase | Galactitol 1-phosphate + NAD+ <=> H+ + NADH + D-Tagatose 6-phosphate | cytosol | 1.1.1.251, 1.1.1. | - | -
1-phosphofructokinase (EC 2.7.1.56)|Tagatose-6-phosphate kinase (EC 2.7.1.144);6-phosphofructokinase (EC 2.7.1.11)(BSU29190) | ATP + D-Tagatose 6-phosphate => ADP + D-Tagatose 1,6-bisphosphate | cytosol | 2.7.1.56, 2.7.1.144, 2.7.1.11 | pfkA [BSU29190] or fruK [BSU14390] | -
Mannonate dehydratase (EC 4.2.1.8) | D-Mannonate => 2-Dehydro-3-deoxy-D-gluconate + H2O | cytosol | 4.2.1.8 | uxuA [BSU12340] | -
D-galactarate dehydratase (EC 4.2.1.42) | D-Galactarate => 5-Dehydro-4-deoxy-D-glucarate + H2O | cytosol | 4.2.1.42 | garD [BSU02510] | -
5-keto-2-deoxygluconokinase (EC 2.7.1.92);5-keto-2-deoxygluconokinase B (EC 2.7.1.92)(BSU39750) | ATP + 2-Deoxy-5-keto-D-gluconic acid => ADP + 6-Phospho-5-dehydro-2-deoxy-D-gluconate | cytosol | 2.7.1.92 | iolC [BSU39740] and iolB [BSU39750] | -
3-hydroxyacyl-CoA dehydrogenase (EC 1.1.1.35)|Enoyl-CoA hydratase [isoleucine degradation] (EC 4.2.1.17) | (3S)-3-Hydroxyadipyl-CoA + NAD+ <=> H+ + NADH + 3-Oxoadipyl-CoA | cytosol | 1.1.1.35, 4.2.1.17 | fadN [BSU32840] | -
Dihydropteridine reductase (EC 1.5.1.34)|Oxygen-insensitive NAD(P)H nitroreductase (EC 1.-.-.-) | NADP+ + Tetrahydropteridine <=> Dihydropteridine + H+ + NADPH | cytosol | 1.5.1.34, 1.-.-.- | hypO [BSU07830] or ydgI [BSU05660] or ydfN [BSU05480] or noxC [BSU19550] | -
5'-nucleotidase (EC 3.1.3.5)|UDP-sugar hydrolase (EC 3.6.1.45) | H2O + UDP-N-acetyl-D-galactosamine => N-Acetyl-D-galactosamine 1-phosphate + UMP | cytosol | 3.1.3.5, 3.6.1.45 | yunD [BSU32370] | -
5'-nucleotidase (EC 3.1.3.5)|UDP-sugar hydrolase (EC 3.6.1.45) | H2O + UDP-N-acetyl-D-glucosamine => N-Acetyl-D-glucosamine 1-phosphate + UMP | cytosol | 3.1.3.5, 3.6.1.45 | yunD [BSU32370] | -
5'-nucleotidase (EC 3.1.3.5)|UDP-sugar hydrolase (EC 3.6.1.45) | H2O + UDP-glucuronate => D-Glucuronate 1-phosphate + UMP | cytosol | 3.1.3.5, 3.6.1.45 | yunD [BSU32370] | -
1,4-alpha-glucan (glycogen) branching enzyme, GH-13-type (EC 2.4.1.18) | Amylose <=> Glycogen | cytosol | 2.4.1.18 | glgB [BSU30980] | -

Genes: ycsA, yunD, galE, vdhT, ywdH, dhaS, aldY, aldX, gamA, nagBA, treA, licH, bglA, glpK, gmuE, ydjE, pta, phoB, phoA, yogA, adhB, yhfP, adhA, deoC, galK, yodR, yodS, ackA, yoaD, xylA, rhaE, uxaC, uxaA, kdgK, maa, xylB, araA, pgcA, manA, pmiA, gmuF, nagA, fruK, rhaA, araB, uxuB, uxaB, mtlD, deoB, rbsK, gudD, iolE, rhaB, pfkA, sacA, ldeJ, mmgE, citB, iolJ, uxuA, garD, iolC, iolB, araD, fadN, hypO, ydgI, ydfN, noxC, mdxL, ycdG, glgB